Lactobacillus plantarum subsp. plantarum ATCC 14917 (Tjmoutinho/Lactobacillus): Pentose phosphate pathway
Organism: Lactiplantibacillus plantarum subsp. plantarum ATCC 14917 = JCM 1149 = CGMCC 1.2437
16 reactions and 22 genes.
The model file names no subsystems; reactions are grouped by the subsystem or pathway that their identifiers have in BiGG, VMH, KEGG or MetaCyc, so a group may be only a fragment of its pathway.

- NAD + beta-D-Glucose <-> NADH + H+ + Gluconolactone in the cytosol. beta-D-Glucose:NAD+ 1-oxoreductase (EC 1.1.1.118, 1.1.1.47), encoded by 525338_._3_._peg_._2927 or 525338_._3_._peg_._2927.
- NADP + beta-D-Glucose <-> NADPH + H+ + Gluconolactone in the cytosol. beta-D-Glucose:NADP+ 1-oxoreductase (EC 1.1.1.119, 1.1.1.47), encoded by 525338_._3_._peg_._2927 or 525338_._3_._peg_._2927.
- ATP + D-Ribose <-> ADP + H+ + ribose-5-phosphate in the cytosol. ATP:D-ribose 5-phosphotransferase (EC 2.7.1.15), encoded by 525338_._3_._peg_._1227 or 525338_._3_._peg_._674.
- ATP + ribose-5-phosphate <-> AMP + H+ + PRPP in the cytosol. ATP:D-ribose-5-phosphate diphosphotransferase (EC 2.7.6.1), encoded by 525338_._3_._peg_._1860 or 525338_._3_._peg_._353.
- Glyceraldehyde3-phosphate + Sedoheptulose7-phosphate <-> ribose-5-phosphate + D-Xylulose5-phosphate in the cytosol. Sedoheptulose-7-phosphate:D-glyceraldehyde-3-phosphate glycolaldehyde transferase (EC 2.2.1.1), encoded by 525338_._3_._peg_._1612 or 525338_._3_._peg_._2710 or 525338_._3_._peg_._575.
- Ribose 1-phosphate <-> ribose-5-phosphate in the cytosol. D-Ribose 1,5-phosphomutase (EC 5.4.2.2, 5.4.2.7), encoded by 525338_._3_._peg_._27 or 525338_._3_._peg_._722.
- D-Ribulose5-phosphate <-> D-Xylulose5-phosphate in the cytosol. D-Ribulose-5-phosphate 3-epimerase (EC 5.1.3.1), encoded by 525338_._3_._peg_._2423 or 525338_._3_._peg_._1113.
- Phosphate + D-Xylulose5-phosphate -> H2O + Glyceraldehyde3-phosphate + Acetylphosphate in the cytosol. D-Xylulose 5-phosphate D-glyceraldehyde-3-phosphate-lyase (adding phosphate; acetyl-phosphate-forming) (EC 4.1.2.22, 4.1.2.9), encoded by 525338_._3_._peg_._587 or 525338_._3_._peg_._853.
- 2-Keto-3-deoxy-6-phosphogluconate <-> Pyruvate + Glyceraldehyde3-phosphate in the cytosol. 2-dehydro-3-deoxy-D-gluconate-6-phosphate D-glyceraldehyde-3-phosphate-lyase (EC 4.1.2.-, 4.1.2.14), encoded by 525338_._3_._peg_._1285 and 525338_._3_._peg_._1285.
- Glyceraldehyde3-phosphate + Sedoheptulose7-phosphate <-> D-fructose-6-phosphate + D-Erythrose4-phosphate in the cytosol. sedoheptulose-7-phosphate:D-glyceraldehyde-3-phosphate glyceronetransferase (EC 2.2.1.2), encoded by 525338_._3_._peg_._576.
- ATP + 2-keto-3-deoxygluconate <-> ADP + H+ + 2-Keto-3-deoxy-6-phosphogluconate in the cytosol. ATP:2-dehydro-3-deoxy-D-gluconate 6-phosphotransferase (EC 2.7.1.178, 2.7.1.45), encoded by 525338_._3_._peg_._66.
- ADP + H+ + deoxyribose-5-phosphate <-> ATP + Thyminose in the cytosol. Deoxyribokinase (EC 2.7.1.15), encoded by 525338_._3_._peg_._1227 or 525338_._3_._peg_._674.
- ATP + GLCN <-> ADP + H+ + 6-Phospho-D-gluconate in the cytosol. ATP:D-Gluconate 6-phosphotransferase (EC 2.7.1.12), encoded by 525338_._3_._peg_._893 or 525338_._3_._peg_._893.
- NADP + 6-Phospho-D-gluconate -> NADPH + CO2 + D-Ribulose5-phosphate in the cytosol. 6-Phospho-D-gluconate:NADP+ 2-oxidoreductase (decarboxylating) (EC 1.1.1.351, 1.1.1.44), encoded by 525338_._3_._peg_._2495 or 525338_._3_._peg_._894.
- NADP + beta-D-Glucose 6-phosphate <-> NADPH + H+ + 6-phospho-D-glucono-1-5-lactone in the cytosol. beta-D-Glucose-6-phosphate:NADP+ 1-oxoreductase (EC 1.1.1.49), encoded by 525338_._3_._peg_._835.
- H2O + 6-phospho-D-glucono-1-5-lactone -> H+ + 6-Phospho-D-gluconate in the cytosol. 6-Phospho-D-glucono-1,5-lactone lactonohydrolase (EC 3.1.1.31), encoded by 525338_._3_._peg_._1818.

Genes: 525338_._3_._peg_._2927, 525338_._3_._peg_._1285, 525338_._3_._peg_._1227, 525338_._3_._peg_._674, 525338_._3_._peg_._66, 525338_._3_._peg_._2423, 525338_._3_._peg_._1113, 525338_._3_._peg_._1818, 525338_._3_._peg_._576, 525338_._3_._peg_._1860, 525338_._3_._peg_._353, 525338_._3_._peg_._2495, 525338_._3_._peg_._894, 525338_._3_._peg_._587, 525338_._3_._peg_._853, 525338_._3_._peg_._1612, 525338_._3_._peg_._2710, 525338_._3_._peg_._575, 525338_._3_._peg_._893, 525338_._3_._peg_._835, 525338_._3_._peg_._27, 525338_._3_._peg_._722